Glycine, serine, alanine, and threonine metabolism in Prevotella intermedia 17
Subsystem of AGORA 1.03 Prevotella intermedia 17, a genome-scale metabolic model of Prevotella intermedia 17. It holds 13 reactions and 17 genes.

1. aspartate-semialdehyde dehydrogenase (ASAD), EC 1.2.1.11
   L-Aspartate 4-semialdehyde + Nicotinamide adenine dinucleotide phosphate + hydrogenphosphate <=> 4-Phospho-L-aspartate + proton + Nicotinamide adenine dinucleotide phosphate - reduced  (cytosol)
   Genes: 246198.10.peg.2451

2. aspartate kinase (ASPK), EC 2.7.2.4
   L-aspartate(1-) + ATP <=> 4-Phospho-L-aspartate + ADP  (cytosol)
   Genes: 246198.10.peg.1941

3. 3-Phospho-D-glycerateNAD+ 2-oxidoreductase (PGCDr)
   3-Phospho-D-glycerate + Nicotinamide adenine dinucleotide <=> 3-phosphonatooxypyruvate(3-) + proton + Nicotinamide adenine dinucleotide - reduced  (cytosol)
   Genes: 246198.10.peg.1695 or 246198.10.peg.1817

4. Phosphoserine Transaminase (PSERT), EC 2.6.1.52
   3-phosphonatooxypyruvate(3-) + L-glutamate(1-) => 2-Oxoglutarate + O-Phospho-L-serine  (cytosol)
   Genes: 246198.10.peg.1116 or 246198.10.peg.1696

5. Phosphoserine Phosphatase (L-Serine) (PSP_L), EC 3.1.3.3
   Water + O-Phospho-L-serine => hydrogenphosphate + L-serine  (cytosol)
   Genes: 246198.10.peg.2204 or 246198.10.peg.757

6. Glycine Hydroxymethyltransferase, Reversible (GHMT2r), EC 2.1.2.1
   L-serine + 5,6,7,8-Tetrahydrofolate <=> Glycine + Water + 5,10-Methylenetetrahydrofolate  (cytosol)
   Genes: 246198.10.peg.85

7. glycine-cleavage complex (GCCa), EC 1.4.4.2
   Glycine + proton + Lipoylprotein => S-Aminomethyldihydrolipoylprotein + carbon dioxide  (cytosol)
   Genes: ((g.26179.CDS.1587)) or ((g.26179.CDS.1459))

8. glycine cleavage complex (GCCb), EC 2.1.2.10
   S-Aminomethyldihydrolipoylprotein + 5,6,7,8-Tetrahydrofolate => Dihydrolipolprotein + 5,10-Methylenetetrahydrofolate + Ammonium  (cytosol)
   Genes: ((g.26179.CDS.1639) and (g.26179.CDS.1102)) or ((g.26179.CDS.1278))

9. glycine-cleavage complex (GCCc), EC 1.8.1.4
   Dihydrolipolprotein + Nicotinamide adenine dinucleotide => proton + Lipoylprotein + Nicotinamide adenine dinucleotide - reduced  (cytosol)
   Genes: ((g.26179.CDS.1663)) or ((g.26179.CDS.1102)) or ((g.26179.CDS.1587) and (g.26179.CDS.1459) and (g.26179.CDS.1102))

10. glycine C-acetyltransferase (GLYAT), EC 2.3.1.29, 2.3.1.37
   Acetyl-CoA + Glycine <=> L-2-amino-3-oxobutanoic acid + Coenzyme A  (cytosol)
   Genes: 246198.10.peg.1196

11. L-2-amino-3-oxobutanoate decarboxylation (spontaneous) (AOBUTDs), EC 1.1.1.381
   L-2-amino-3-oxobutanoic acid + proton => ammonioacetone + carbon dioxide  (cytosol)
   Genes: unknown gene

12. L-threonine dehydrogenase (THRD), EC 1.1.1.103
   Nicotinamide adenine dinucleotide + L-threonine => L-2-amino-3-oxobutanoic acid + proton + Nicotinamide adenine dinucleotide - reduced  (cytosol)
   Genes: 246198.10.peg.1197

13. L-Threonine Deaminase (THRD_L), EC 4.3.1.19
   L-threonine => 2-Oxobutanoate + Ammonium  (cytosol)

Genes: 246198.10.peg.2451, 246198.10.peg.1941, g.26179.CDS.1587, g.26179.CDS.1459, g.26179.CDS.1639, g.26179.CDS.1102, g.26179.CDS.1278, g.26179.CDS.1663, 246198.10.peg.85, 246198.10.peg.1196, 246198.10.peg.1695, 246198.10.peg.1817, 246198.10.peg.1116, 246198.10.peg.1696, 246198.10.peg.2204, 246198.10.peg.757, 246198.10.peg.1197